Allantoin Degradation (Anaerobic) (SMP0497791)

Organism: Escherichia coli O157:H7
Category: Metabolite Pathway / Metabolic
Propagated by homology from SMP0002064

Summary
Allantoin can be degraded in anaerobic conditions. The first step involves allantoin being degraded by an allantoinase resulting in an allantoate. This compound in turn is metabolized by reacting with water and 2 hydrogen ions through an allantoate amidohydrolase resulting in the release of a carbon dioxide, ammonium and an S-ureidoglycine. The latter compund is further degrades through a S-ureidoglycine aminohydrolase resulting in the release of an ammonium and an S-ureidoglycolate. S-ureidoglycolate can be metabolized into oxalurate by two different reactions. The first reactions involves a NAD driven ureidoglycolate dehydrogenase resulting in the release of a hydrogen ion , an NADH and a oxalurate. On the other hand S-ureidoglycolate can react with NADP resulting in the release of an NADPH, a hydroge ion and an oxalurate. It is hypothesized that oxalurate can interact with a phosphate and release a a carbamoyl phosphate and an oxamate. The carbamoyl phosphate can be further degraded by reacting with an ADP, and a hydrogen ion through a carbamate kinase resulting in the release of an ammonium , ATP and carbon dioxide

References
PMID 10601204, PMID 9278503, PMID 16738553, PMID 2644189